Pantothenate and CoA biosynthesis in Haemophilus influenzae 86-028NP
Subsystem of 281310.6 (emmamglass/PATHGENN), a genome-scale metabolic model of Haemophilus influenzae 86-028NP. It holds 13 reactions and 12 genes.
The model file names no subsystems; reactions are grouped by the subsystem or pathway that their identifiers have in BiGG, VMH, KEGG or MetaCyc, so a group may be only a fragment of its pathway.
The model names genes by KEGG entries, such as hit:NTHI1468. These are probably homologs, not this organism's own genes.

reaction | equation | compartment | EC | gene rule | PMID
Acetolactate Synthase | 2 Pyruvate + H+ -> ALCTT + CO2 | cytosol | 2.2.1.6 | hit:NTHI1468 or hin:HI1584 or hit:NTHI0894 | -
2,3-Dihydroxy-3-Methylbutanoate:Nadp+ Oxidoreductase (Isomerizing) | NADPH + H+ + ALCTT <-> 2,3-Dihydroxy-isovalerate + NADP | cytosol | 1.1.1.86 | hit:NTHI0804 | -
2,3-Dihydroxy-3-methylbutanoate hydro-lyase | 2,3-Dihydroxy-isovalerate -> H2O + 3-Methyl-2-oxobutanoate | cytosol | 4.2.1.9 | hit:NTHI0895 | -
CoA:apo-[acyl-carrier-protein] pantetheinephosphotransferase | apo-ACP + CoA <-> Adenosine 3-5-bisphosphate + ACP | cytosol | 2.7.8.-, 2.7.8.7 | hit:NTHI0240 | -
ATP:pantothenate 4'-phosphotransferase | Pantetheine + ATP <-> Phosphopantetheine + ADP + H+ | cytosol | 2.7.1.33, 2.7.1.34 | hit:NTHI0713 | -
Dephospho-CoA nucleotidohydrolase | Dephospho-CoA + H2O <-> Phosphopantetheine + AMP + 2 H+ | cytosol | 3.6.1.9 | hit:NTHI0591 | -
Pantetheine-Phosphate Adenylyltransferase | ATP + Phosphopantetheine -> PPi + Dephospho-CoA | cytosol | 2.7.7.3 | hit:NTHI0771 | -
Dephospho-Coa Kinase | ATP + Dephospho-CoA -> ADP + CoA + H+ | cytosol | 2.7.1.24 | apag:EIA51_08545 or hih:NF38_00520 | -
ATP:pantothenate 4'-phosphotransferase | N-Pantothenoylcysteine + ATP <-> ADP + H+ + (R)-4'-Phosphopantothenoyl-L-cysteine | cytosol | 2.7.1.33 | hit:NTHI0713 | -
N-[(R)-4'-Phosphopantothenoyl]-L-cysteine carboxy-lyase | (R)-4'-Phosphopantothenoyl-L-cysteine + H+ -> CO2 + Phosphopantetheine | cytosol | 4.1.1.36 | hit:NTHI1126 | -
ATP:pantothenate 4-phosphotransferase | PAN [extracellular] + H2O [cytosol] + ATP [cytosol] -> ADP [cytosol] + Phosphate [cytosol] + H+ [cytosol] + PAN [cytosol] | several | - | - | -
ATP:pantothenate 4'-phosphotransferase | PAN + ATP <-> ADP + H+ + 4-phosphopantothenate | cytosol | 2.7.1.33 | hit:NTHI0713 | -
(R)-4'-Phosphopantothenate:L-Cysteine Ligase | 4-phosphopantothenate + CTP + L-Cysteine -> PPi + CMP + 2 H+ + (R)-4'-Phosphopantothenoyl-L-cysteine | cytosol | 6.3.2.5 | hit:NTHI1126 | -